bacterial bioluminescence in an organism or community that the file does not name
Subsystem of Oscillatoria-nigro-viridis (paromita98/RECONSTRUCTION-OF-GENOME-SCALE-METABOLIC-MODEL), a genome-scale metabolic model of an organism or community that the file does not name. It holds 20 reactions and 3 genes.

1. Palmitoyl-CoA hydrolase, EC 3.1.2.2
   H2O + Palmitoyl-CoA => H+ + CoA + Palmitate  (cytosol)
   KEGG R01274; MetaNetX MNXR99131

2. Dodecanoyl-[acyl-carrier-protein] hydrolase, EC 3.1.2.21
   H2O + Dodecanoyl-ACP => H+ + ACP + ddca  (cytosol)
   Genes: NC_019729_1_3265960_3268197 or NC_019729_1_4676274_4674046 or NC_019763_1_259536_257080
   KEGG R04014; MetaNetX MNXR108591

3. fatty-acyl-ACP hydrolase, EC 3.1.2.14
   H2O + Decanoyl-ACP => H+ + ACP + Decanoate  (cytosol)
   KEGG R08158; MetaNetX MNXR111735

4. fatty-acyl-ACP hydrolase, EC 3.1.2.14
   H2O + Myristoyl-ACP => H+ + ACP + Myristic acid  (cytosol)
   KEGG R08159; MetaNetX MNXR111736

5. fatty-acyl-ACP hydrolase, EC 3.1.2.14
   H2O + Octanoyl-ACP => H+ + ACP + octanoate  (cytosol)
   KEGG R08157; MetaNetX MNXR111734

6. decanoyl-CoA hydrolase, EC 3.1.2.2
   H2O + Decanoyl-CoA => H+ + CoA + Decanoate  (cytosol)
   MetaNetX MNXR122908

7. lauroyl-CoA hydrolase, EC 3.1.2.2
   H2O + Lauroyl-CoA => H+ + CoA + ddca  (cytosol)
   MetaNetX MNXR122907

8. myristoyl-CoA hydrolase, EC 3.1.2.2
   H2O + Myristoyl-CoA => H+ + CoA + Myristic acid  (cytosol)
   MetaNetX MNXR122906

9. Stearoyl-CoA hydrolase, EC 3.1.2.2
   H2O + strcoa => H+ + CoA + ocdca  (cytosol)
   KEGG R08174; MetaNetX MNXR99133

10. fatty-acyl-ACP hydrolase, EC 3.1.2.14
   H2O + Octadecanoyl-ACP => H+ + ACP + ocdca  (cytosol)

11. Icosanoyl-CoA hydrolase, EC 3.1.2.2
   H2O + Icosanoyl-CoA => 2 H+ + CoA + Arachidic acid  (cytosol)
   KEGG R08175; MetaNetX MNXR111749

12. Oleoyl-CoA hydrolase, EC 3.1.2.2
   H2O + Oleoyl-CoA => H+ + CoA + Oleate  (cytosol)
   KEGG R08176; MetaNetX MNXR111750

13. Linoleoyl-CoA hydrolase, EC 3.1.2.2
   H2O + Linoleoyl-CoA => 2 H+ + CoA + Linoleate  (cytosol)
   KEGG R08177; MetaNetX MNXR99136

14. rxn11713, EC 3.1.2.2
   H2O + alpha-Linolenoyl-CoA => 2 H+ + CoA + Linolenate  (cytosol)
   KEGG R08178; MetaNetX MNXR99138

15. rxn11714, EC 3.1.2.2
   H2O + (5Z,8Z,11Z,14Z,17Z)-Icosapentaenoyl-CoA => 2 H+ + CoA + Eicosapentaenoic acid  (cytosol)
   KEGG R08179; MetaNetX MNXR111751

16. rxn11715, EC 3.1.2.2
   H2O + (4Z,7Z,10Z,13Z,16Z,19Z)-Docosahexaenoyl-CoA => 2 H+ + CoA + Docosahexaenoic acid  (cytosol)
   KEGG R08180; MetaNetX MNXR111752

17. rxn11716, EC 3.1.2.2
   H2O + gamma-Linolenoyl-CoA => 2 H+ + CoA + Gamolenic acid  (cytosol)
   KEGG R08181; MetaNetX MNXR111753

18. rxn11717, EC 3.1.2.2
   H2O + 8,11,14-Icosatrienoyl-CoA => 2 H+ + CoA + 8,11,14-Icosatrienoate  (cytosol)
   KEGG R08182; MetaNetX MNXR111754

19. rxn11718, EC 3.1.2.2
   H2O + Arachidonyl-CoA => 2 H+ + CoA + Arachidonate  (cytosol)
   KEGG R08183; MetaNetX MNXR111755

20. RXN-9548, EC 3.1.2.14
   H2O + Stearoyl-[acyl-carrier protein] => H+ + ACP + ocdca  (cytosol)

Genes: NC_019729_1_3265960_3268197, NC_019729_1_4676274_4674046, NC_019763_1_259536_257080